One subsystem of EMBL GEMs Kandleria vitulina DSM 20405, a genome-scale metabolic model of Kandleria vitulina DSM 20405: 11 reactions and 8 genes.
The model file names no subsystems; reactions are grouped by the subsystem or pathway that their identifiers have in BiGG, VMH, KEGG or MetaCyc, so a group may be only a fragment of its pathway.

1. Alanyl aminopeptidase (cys-gly), EC 3.4.13.18
   Cys-Gly + H2O => L-Cysteine + Glycine  (cytosol)
   Genes: WP_031588503.1

2. Cysteine synthase  Thiosulfate, EC 2.5.1.47, 2.5.1.49, 4.2.99.8
   O-Acetyl-L-serine + Reduced thioredoxin + Thiosulfate <=> Acetate + L-Cysteine + H+ + Sulfite + Oxidized thioredoxin  (cytosol)
   Genes: WP_029071548.1

3. Cysteine desulfurase
   L-Cysteine => L-Alanine + Sulfur  (cytosol)
   Genes: WP_031588503.1

4. Sulfate adenyltransferase, EC 2.7.7.4
   ATP + GTP + H2O + Sulfate => Adenosine 5'-phosphosulfate + GDP + Phosphate + Diphosphate  (cytosol)
   Genes: WP_031590160.1

5. Adenylyl-sulfate kinase, EC 2.7.1.25
   Adenosine 5'-phosphosulfate + ATP => ADP + H+ + 3'-Phosphoadenylyl sulfate  (cytosol)
   Genes: WP_035876497.1

6. Phosphoadenylyl-sulfate reductase (thioredoxin), EC 1.8.4.8
   3'-Phosphoadenylyl sulfate + Reduced thioredoxin => 2 H+ + Adenosine 3',5'-bisphosphate + Sulfite + Oxidized thioredoxin  (cytosol)
   Genes: WP_031589127.1

7. 3',5'-bisphosphate nucleotidase, EC 3.1.3.7
   H2O + Adenosine 3',5'-bisphosphate => AMP + Phosphate  (cytosol)

8. Serine O-acetyltransferase, EC 2.3.1.30
   Acetyl-CoA + L-Serine <=> O-Acetyl-L-serine + Coenzyme A  (cytosol)
   Genes: WP_031589683.1 or WP_051654364.1 or WP_080703096.1

9. Cysteine synthase, EC 2.5.1.65
   O-Acetyl-L-serine + Hydrogen sulfide => Acetate + L-Cysteine + H+  (cytosol)
   Genes: WP_029071548.1

10. Cysteine synthase, EC 2.5.1.47, 2.5.1.65
   O-Acetyl-L-serine + Hydrogen sulfide => Acetate + L-Cysteine  (cytosol)
   Genes: WP_029071548.1

11. O-acetyl-L-serine sulfhydrylase, EC 2.5.1.47
   O-Acetyl-L-serine + Thiosulfate => Acetate + S-Sulfo-L-cysteine  (cytosol)
   Genes: WP_029071548.1

Genes: WP_035876497.1, WP_029071548.1, WP_031588503.1, WP_031589127.1, WP_031590160.1, WP_031589683.1, WP_051654364.1, WP_080703096.1

Subsystem: Cysteine Metabolism